One subsystem of KBase model GCF_001465295.1, a genome-scale metabolic model of Pseudoalteromonas translucida KMM 520: 6 reactions and 4 genes.
The model file names no subsystems; reactions are grouped by the subsystem or pathway that their identifiers have in BiGG, VMH, KEGG or MetaCyc, so a group may be only a fragment of its pathway.

1. ATP:4-amino-5-hydroxymethyl-2-methylpyrimidine 5-phosphotransferase, EC 2.7.1.49
   ATP + Toxopyrimidine <-> ADP + H+ + 4-Amino-5-phosphomethyl-2-methylpyrimidine  (cytosol)
   Genes: PTRA_RS02505
   KEGG R03471

2. ATP:4-amino-2-methyl-5-phosphomethylpyrimidine phosphotransferase, EC 2.7.4.7
   ATP + H+ + 4-Amino-5-phosphomethyl-2-methylpyrimidine <-> ADP + 4-Amino-2-methyl-5-diphosphomethylpyrimidine  (cytosol)
   Genes: PTRA_RS02505
   KEGG R04509

3. 2-methyl-4-amino-5-hydroxymethylpyrimidine-diphosphate:4-methyl-5-(2-phosphoethyl)-thiazole 2-methyl-4-aminopyridine-5-methenyltransferase, EC 2.5.1.3
   4-Methyl-5--2-phosphoethyl-thiazole + 4-Amino-2-methyl-5-diphosphomethylpyrimidine <-> PPi + Thiamine phosphate  (cytosol)
   Genes: PTRA_RS02505
   KEGG R03223

4. ATP:thiamin-phosphate phosphotransferase, EC 2.7.4.16
   ATP + H+ + Thiamine phosphate <-> ADP + TPP  (cytosol)
   Genes: PTRA_RS12375
   KEGG R00617

5. glycine oxidase, EC 1.4.3.19
   Glycine -> 3 H+ + Iminoglycine  (cytosol)
   Genes: PTRA_RS02490
   KEGG R07463

6. 1-Deoxy-D-xylulose-5-phosphate pyruvate-lyase (carboxylating), EC 2.2.1.7
   Pyruvate + H+ + Glyceraldehyde3-phosphate -> CO2 + 1-deoxy-D-xylulose5-phosphate  (cytosol)
   Genes: PTRA_RS12360
   KEGG R05636

Subsystem: Thiamine metabolism